Biosynthesis of secondary metabolites - Sphaerochaeta globosa (part 2 of 2)
KEGG pathway sbu01110
Organism: Sphaerochaeta globosa (Prokaryotes > Bacteria > Spirochaetota > Sphaerochaeta)
Projected from a reference pathway through KEGG orthologs, so not all of it need apply to this organism.

## Further reactions
- Pyruvate <=> Acetyl-CoA. Pyruvate + CoA + NAD+ <=> Acetyl-CoA + CO2 + NADH + H+ (R00209, EC 1.2.1.104). Catalysed by pyruvate dehydrogenase E1 component: SpiBuddy_2478; dihydrolipoyl dehydrogenase: SpiBuddy_2225, SpiBuddy_2476; pyruvate dehydrogenase E2 component (dihydrolipoyllysine-residue acetyltransferase): SpiBuddy_2226, SpiBuddy_2477.
- Pyruvate <=> Acetyl-CoA. 2 Reduced ferredoxin + Acetyl-CoA + CO2 + 2 H+ <=> 2 Oxidized ferredoxin + Pyruvate + CoA (R01196, EC 1.2.7.1). Catalysed by pyruvate-ferredoxin/flavodoxin oxidoreductase: SpiBuddy_0064.
- Oxaloacetate <=> Phosphoenolpyruvate. GTP + Oxaloacetate <=> GDP + Phosphoenolpyruvate + CO2 (R00431, EC 4.1.1.32). Catalysed by phosphoenolpyruvate carboxykinase (GTP): SpiBuddy_2721.
- Oxaloacetate <=> Phosphoenolpyruvate. ITP + Oxaloacetate <=> IDP + Phosphoenolpyruvate + CO2 (R00726, EC 4.1.1.32). Catalysed by phosphoenolpyruvate carboxykinase (GTP): SpiBuddy_2721.
- L-Tyrosine <=> 3-(4-Hydroxyphenyl)pyruvate. L-Tyrosine + 2-Oxoglutarate <=> 3-(4-Hydroxyphenyl)pyruvate + L-Glutamate (R00734, EC 2.6.1.1, 2.6.1.9). Catalysed by aspartate aminotransferase: SpiBuddy_2026; histidinol-phosphate aminotransferase: SpiBuddy_0666.
- Dimethylallyl diphosphate <=> tRNA containing 6-isopentenyladenosine. Dimethylallyl diphosphate + tRNA adenine <=> Diphosphate + tRNA containing 6-isopentenyladenosine (R01122, EC 2.5.1.75). Catalysed by tRNA dimethylallyltransferase: SpiBuddy_1780.
- Dimethylallyl diphosphate <=> 1-Hydroxy-2-methyl-2-butenyl 4-diphosphate. Dimethylallyl diphosphate + 2 Oxidized ferredoxin + H2O <=> 1-Hydroxy-2-methyl-2-butenyl 4-diphosphate + 2 Reduced ferredoxin + 2 H+ (R08210, EC 1.17.7.4). Catalysed by 4-hydroxy-3-methylbut-2-en-1-yl diphosphate reductase: SpiBuddy_2894.
- Menaquinone <=> Menaquinol. Menaquinone + H+ + NADH <=> Menaquinol + NAD+ (R02964, EC 1.6.5.2). Catalysed by NAD(P)H dehydrogenase (quinone): SpiBuddy_2992.
- Phylloquinol <=> Phylloquinone. Phylloquinone + NADH + H+ <=> Phylloquinol + NAD+ (R03816, EC 1.6.5.2). Catalysed by NAD(P)H dehydrogenase (quinone): SpiBuddy_2992.
- (S)-2-Acetolactate <=> (R)-Acetoin. (S)-2-Acetolactate <=> (R)-Acetoin + CO2 (R02948, EC 4.1.1.5). Catalysed by acetolactate decarboxylase: SpiBuddy_2693.
- 2-Oxoglutarate <=> Succinyl-CoA. 2-Oxoglutarate + CoA + NAD+ <=> Succinyl-CoA + CO2 + NADH + H+ (R08549, EC 1.2.1.105). Catalysed by dihydrolipoyl dehydrogenase: SpiBuddy_2225, SpiBuddy_2476.
- L-Glutamate <=> 2-Oxoglutarate. 2 L-Glutamate + NADP+ <=> L-Glutamine + 2-Oxoglutarate + NADPH + H+ (R00114, EC 1.4.1.13). Catalysed by glutamate synthase (NADPH) small chain: SpiBuddy_2145.
- L-Glutamate <=> L-Glutamyl 5-phosphate. ATP + L-Glutamate <=> ADP + L-Glutamyl 5-phosphate (R00239, EC 2.7.2.11). Catalysed by glutamate 5-kinase: SpiBuddy_1801.
- L-Glutamate <=> N-Acetyl-L-glutamate. Acetyl-CoA + L-Glutamate <=> CoA + N-Acetyl-L-glutamate (R00259, EC 2.3.1.1). Catalysed by glutamate N-acetyltransferase / amino-acid N-acetyltransferase: SpiBuddy_0122.
- N-Acetyl-L-glutamate <=> N-Acetyl-L-glutamate 5-phosphate. ATP + N-Acetyl-L-glutamate <=> ADP + N-Acetyl-L-glutamate 5-phosphate (R02649, EC 2.7.2.8). Catalysed by acetylglutamate kinase: SpiBuddy_0123.
- L-Glutamate + L-Aspartate 4-semialdehyde <=> 2-Oxoglutarate + L-2,4-Diaminobutanoate (R06977, EC 2.6.1.76). Catalysed by diaminobutyrate-2-oxoglutarate transaminase: SpiBuddy_1571.
- Links L-2,4-Diaminobutanoate and 1,3-Diaminopropane. L-2,4-Diaminobutanoate <=> 1,3-Diaminopropane + CO2 (R07650, EC 4.1.1.86). Catalysed by L-2,4-diaminobutyrate decarboxylase: SpiBuddy_1572.
- 3-Phospho-D-glycerate <=> 3-Phospho-D-glyceroyl phosphate. ATP + 3-Phospho-D-glycerate <=> ADP + 3-Phospho-D-glyceroyl phosphate (R01512, EC 2.7.2.3). Catalysed by phosphoglycerate kinase: SpiBuddy_1435.
- 3-Phospho-D-glycerate <=> 3-Phosphonooxypyruvate. 3-Phospho-D-glycerate + NAD+ <=> 3-Phosphonooxypyruvate + NADH + H+ (R01513, EC 1.1.1.95). Catalysed by D-3-phosphoglycerate dehydrogenase / 2-oxoglutarate reductase: SpiBuddy_0724, SpiBuddy_1642.
- L-Serine <=> Pyruvate. L-Serine <=> Pyruvate + Ammonia (R00220, EC 4.3.1.17). Catalysed by L-serine dehydratase: SpiBuddy_0040.
- L-Serine <=> O-Phospho-L-serine. O-Phospho-L-serine + H2O <=> L-Serine + Orthophosphate (R00582, EC 3.1.3.3). Catalysed by phosphoserine / homoserine phosphotransferase: SpiBuddy_0887.
- O-Phospho-L-serine <=> 3-Phosphonooxypyruvate. O-Phospho-L-serine + 2-Oxoglutarate <=> 3-Phosphonooxypyruvate + L-Glutamate (R04173, EC 2.6.1.52). Catalysed by phosphoserine aminotransferase: SpiBuddy_1641.
- L-Cystathionine <=> L-Homocysteine. L-Cystathionine + H2O <=> L-Homocysteine + Ammonia + Pyruvate (R01286, EC 4.4.1.13). Catalysed by cysteine-S-conjugate beta-lyase: SpiBuddy_2210.
- L-Homocysteine <=> L-Methionine. 5-Methyltetrahydrofolate + L-Homocysteine <=> Tetrahydrofolate + L-Methionine (R00946, EC 2.1.1.13). Catalysed by 5-methyltetrahydrofolate--homocysteine methyltransferase: SpiBuddy_0034.
- 2-(2'-Methylthio)ethylmalic acid <=> 3-(2'-Methylthio)ethylmalic acid (R08620, EC 4.2.1.170). Catalysed by 3-isopropylmalate/(R)-2-methylmalate dehydratase large subunit: SpiBuddy_0955.
- 2-Oxo-5-methylthiopentanoic acid <=> Homomethionine. 2-Oxo-5-methylthiopentanoic acid + L-Amino acid <=> Homomethionine + 2-Oxo acid (R08622, EC 2.6.1.-). Catalysed by branched-chain amino acid aminotransferase: SpiBuddy_0368, SpiBuddy_0837, SpiBuddy_1024.
- D-Glycerate <=> 2-Phospho-D-glycerate. D-Glycerate + ATP <=> 2-Phospho-D-glycerate + ADP (R08572, EC 2.7.1.165). Catalysed by glycerate 2-kinase: SpiBuddy_2174.
- 2-Phospho-D-glycerate <=> Phosphoenolpyruvate. 2-Phospho-D-glycerate <=> Phosphoenolpyruvate + H2O (R00658, EC 4.2.1.11). Catalysed by enolase 1/2/3: SpiBuddy_2247.
- 2-Phospho-D-glycerate <=> 3-Phospho-D-glycerate (R01518, EC 5.4.2.12). Catalysed by 2,3-bisphosphoglycerate-independent phosphoglycerate mutase: SpiBuddy_0025.
- Ammonia <=> Carbamoyl phosphate. ATP + Ammonia + HCO3- <=> ADP + Carbamoyl phosphate + H2O (R00150, EC 2.7.2.2). Catalysed by carbamate kinase: SpiBuddy_1648.
- Ammonia <=> L-Glutamine. L-Glutamine + H2O <=> L-Glutamate + Ammonia (R00256, EC 6.3.5.5). Catalysed by carbamoyl-phosphate synthase large subunit: SpiBuddy_2942.
- L-Proline <=> (S)-1-Pyrroline-5-carboxylate. L-Proline + NAD+ <=> (S)-1-Pyrroline-5-carboxylate + NADH + H+ (R01248, EC 1.5.1.2). Catalysed by pyrroline-5-carboxylate reductase: SpiBuddy_1795.
- L-Proline <=> (S)-1-Pyrroline-5-carboxylate. L-Proline + NADP+ <=> (S)-1-Pyrroline-5-carboxylate + NADPH + H+ (R01251, EC 1.5.1.2). Catalysed by pyrroline-5-carboxylate reductase: SpiBuddy_1795.
- ATP + Glycerol <=> ADP + sn-Glycerol 3-phosphate (R00847, EC 2.7.1.30). Catalysed by glycerol kinase: SpiBuddy_2294.
- Links D-Glyceraldehyde and D-Glycerate. D-Glyceraldehyde + NAD+ + H2O <=> D-Glycerate + NADH + H+ (R01752, EC 1.2.1.3). Catalysed by aldehyde dehydrogenase (NAD+): SpiBuddy_1246.
- Links Triacylglycerol and 1,2-Diacyl-sn-glycerol. Triacylglycerol + H2O <=> 1,2-Diacyl-sn-glycerol + Fatty acid (R02250, EC 3.1.1.3). Catalysed by triacylglycerol lipase: SpiBuddy_1874.
- Phosphatidate <=> CDP-diacylglycerol. CTP + Phosphatidate <=> Diphosphate + CDP-diacylglycerol (R01799, EC 2.7.7.41). Catalysed by phosphatidate cytidylyltransferase: SpiBuddy_1214.
- Phosphatidate <=> 1-Acyl-sn-glycerol 3-phosphate. Phosphatidate + CoA <=> 1-Acyl-sn-glycerol 3-phosphate + Acyl-CoA (R02241, EC 2.3.1.51). Catalysed by 1-acyl-sn-glycerol-3-phosphate acyltransferase: SpiBuddy_0840, SpiBuddy_1479, SpiBuddy_1697.
- L-Glutamate 5-semialdehyde <=> L-Glutamyl 5-phosphate. L-Glutamate 5-semialdehyde + Orthophosphate + NADP+ <=> L-Glutamyl 5-phosphate + NADPH + H+ (R03313, EC 1.2.1.41). Catalysed by glutamate-5-semialdehyde dehydrogenase: SpiBuddy_1802.
- N-Acetyl-L-glutamate 5-semialdehyde <=> N-Acetyl-L-glutamate 5-phosphate. N-Acetyl-L-glutamate 5-semialdehyde + Orthophosphate + NADP+ <=> N-Acetyl-L-glutamate 5-phosphate + NADPH + H+ (R03443, EC 1.2.1.38). Catalysed by N-acetyl-gamma-glutamyl-phosphate reductase: SpiBuddy_0121.
- L-Ornithine <=> Putrescine. L-Ornithine <=> Putrescine + CO2 (R00670, EC 4.1.1.17). Catalysed by ornithine decarboxylase: SpiBuddy_0179.
- sn-Glycerol 3-phosphate <=> Glycerone phosphate. sn-Glycerol 3-phosphate + NAD+ <=> Glycerone phosphate + NADH + H+ (R00842, EC 1.1.1.94). Catalysed by glycerol-3-phosphate dehydrogenase (NAD(P)+): SpiBuddy_0570.
- sn-Glycerol 3-phosphate <=> Glycerone phosphate. sn-Glycerol 3-phosphate + NADP+ <=> Glycerone phosphate + NADPH + H+ (R00844, EC 1.1.1.94). Catalysed by glycerol-3-phosphate dehydrogenase (NAD(P)+): SpiBuddy_0570.
- D-Ribulose 5-phosphate <=> D-Xylulose 5-phosphate (R01529, EC 5.1.3.1). Catalysed by ribulose-phosphate 3-epimerase: SpiBuddy_1382.
- D-Fructose 6-phosphate <=> D-Fructose 1,6-bisphosphate. ATP + D-Fructose 6-phosphate <=> ADP + D-Fructose 1,6-bisphosphate (R00756, EC 2.7.1.11). Catalysed by 6-phosphofructokinase 1: SpiBuddy_2912; ATP-dependent phosphofructokinase / diphosphate-dependent phosphofructokinase: SpiBuddy_0581.
- D-Fructose 1,6-bisphosphate <=> Glycerone phosphate + D-Glyceraldehyde 3-phosphate (R01068, EC 4.1.2.13). Catalysed by fructose-bisphosphate aldolase, class II: SpiBuddy_0583, SpiBuddy_1890.
- D-Glyceraldehyde 3-phosphate <=> Glycerone phosphate (R01015, EC 5.3.1.1). Catalysed by triosephosphate isomerase (TIM): SpiBuddy_0574, SpiBuddy_1434.
- D-Glyceraldehyde 3-phosphate <=> 3-Phospho-D-glyceroyl phosphate. D-Glyceraldehyde 3-phosphate + Orthophosphate + NAD+ <=> 3-Phospho-D-glyceroyl phosphate + NADH + H+ (R01061, EC 1.2.1.12). Catalysed by glyceraldehyde 3-phosphate dehydrogenase (phosphorylating): SpiBuddy_1436.
- D-Glyceraldehyde 3-phosphate + D-Fructose 6-phosphate <=> D-Erythrose 4-phosphate + D-Xylulose 5-phosphate. D-Fructose 6-phosphate + D-Glyceraldehyde 3-phosphate <=> D-Erythrose 4-phosphate + D-Xylulose 5-phosphate (R01067, EC 2.2.1.1). Catalysed by transketolase: SpiBuddy_0052, SpiBuddy_0053, SpiBuddy_0514, SpiBuddy_0515, SpiBuddy_0713, SpiBuddy_2266, SpiBuddy_2267, SpiBuddy_2663, SpiBuddy_2969, SpiBuddy_2970.
- D-Glyceraldehyde 3-phosphate + Sedoheptulose 7-phosphate <=> D-Xylulose 5-phosphate + D-Ribose 5-phosphate. Sedoheptulose 7-phosphate + D-Glyceraldehyde 3-phosphate <=> D-Ribose 5-phosphate + D-Xylulose 5-phosphate (R01641, EC 2.2.1.1). Catalysed by transketolase: SpiBuddy_0052, SpiBuddy_0053, SpiBuddy_0514, SpiBuddy_0515, SpiBuddy_0713, SpiBuddy_2266, SpiBuddy_2267, SpiBuddy_2663, SpiBuddy_2969, SpiBuddy_2970.
- D-Ribose 5-phosphate <=> 5-Phospho-alpha-D-ribose 1-diphosphate. ATP + D-Ribose 5-phosphate <=> AMP + 5-Phospho-alpha-D-ribose 1-diphosphate (R01049, EC 2.7.6.1). Catalysed by ribose-phosphate pyrophosphokinase: SpiBuddy_2027.
- D-Ribose 5-phosphate <=> D-Ribulose 5-phosphate (R01056, EC 5.3.1.6). Catalysed by ribose 5-phosphate isomerase B: SpiBuddy_2086, SpiBuddy_2268.
- D-Glyceraldehyde 3-phosphate + Sedoheptulose 7-phosphate <=> D-Erythrose 4-phosphate + D-Fructose 6-phosphate. Sedoheptulose 7-phosphate + D-Glyceraldehyde 3-phosphate <=> D-Erythrose 4-phosphate + D-Fructose 6-phosphate (R08575, EC 2.2.1.2). Catalysed by transaldolase: SpiBuddy_0057, SpiBuddy_0517.
- D-Fructose 6-phosphate <=> D-Fructose 1,6-bisphosphate. Diphosphate + D-Fructose 6-phosphate <=> Orthophosphate + D-Fructose 1,6-bisphosphate (R00764, EC 2.7.1.90). Catalysed by diphosphate-dependent phosphofructokinase: SpiBuddy_1761; ATP-dependent phosphofructokinase / diphosphate-dependent phosphofructokinase: SpiBuddy_0581.
- 2-Oxoadipate <=> Glutaryl-CoA. 2-Oxoadipate + CoA + NAD+ <=> Glutaryl-CoA + CO2 + NADH + H+ (R01933, EC 1.2.1.-). Catalysed by dihydrolipoyl dehydrogenase: SpiBuddy_2225, SpiBuddy_2476.
- Indole <=> L-Tryptophan. L-Serine + Indole <=> L-Tryptophan + H2O (R00674, EC 4.2.1.20). Catalysed by tryptophan synthase beta chain: SpiBuddy_2178.
- L-Arginine <=> Agmatine. L-Arginine <=> Agmatine + CO2 (R00566, EC 4.1.1.19). Catalysed by arginine decarboxylase: SpiBuddy_1499.
- Agmatine <=> N1-[(S)-3-amino-3-carboxypropyl]agmatine. N1-[(S)-3-amino-3-carboxypropyl]agmatine + NADP+ + H2O <=> Agmatine + L-Aspartate 4-semialdehyde + NADPH + H+ (R13291, EC 1.5.1.55). Catalysed by carboxyaminopropylagmatine dehydrogenase: SpiBuddy_1498.
- N1-[(S)-3-amino-3-carboxypropyl]agmatine <=> N1-(3-Aminopropyl)agmatine. N1-[(S)-3-amino-3-carboxypropyl]agmatine <=> N1-(3-Aminopropyl)agmatine + CO2 (R13284, EC 4.1.1.127). Catalysed by carboxyaminopropylagmatine decarboxylase: SpiBuddy_1497.
- N1-(3-Aminopropyl)agmatine <=> Spermidine. N1-(3-Aminopropyl)agmatine + H2O <=> Spermidine + Urea (R10347, EC 3.5.3.24). Catalysed by N1-aminopropylagmatine ureohydrolase: SpiBuddy_1496.
- Isocitrate <=> Oxalosuccinate. Isocitrate + NADP+ <=> Oxalosuccinate + NADPH + H+ (R01899, EC 1.1.1.42). Catalysed by isocitrate dehydrogenase: SpiBuddy_1192.
- Oxalosuccinate <=> 2-Oxoglutarate. Oxalosuccinate <=> 2-Oxoglutarate + CO2 (R00268, EC 1.1.1.42). Catalysed by isocitrate dehydrogenase: SpiBuddy_1192.
- (S)-Malate <=> Fumarate. (S)-Malate <=> Fumarate + H2O (R01082, EC 4.2.1.2). Catalysed by fumarate hydratase subunit alpha: SpiBuddy_2281; fumarate hydratase subunit beta: SpiBuddy_2280.
- D-Glucose 1-phosphate <=> alpha-D-Glucose 6-phosphate (R00959, EC 5.4.2.2). Catalysed by phosphoglucomutase: SpiBuddy_1993.
- alpha-D-Glucose 6-phosphate <=> beta-D-Glucose 6-phosphate (R02739, EC 5.3.1.9). Catalysed by glucose-6-phosphate isomerase: SpiBuddy_0578, SpiBuddy_2906.
- beta-D-Glucose 6-phosphate <=> D-Glucono-1,5-lactone 6-phosphate. beta-D-Glucose 6-phosphate + NADP+ <=> D-Glucono-1,5-lactone 6-phosphate + NADPH + H+ (R02736, EC 1.1.1.363, 1.1.1.49). Catalysed by glucose-6-phosphate 1-dehydrogenase: SpiBuddy_1322.
- D-Glucono-1,5-lactone 6-phosphate <=> 6-Phospho-D-gluconate. D-Glucono-1,5-lactone 6-phosphate + H2O <=> 6-Phospho-D-gluconate (R02035, EC 3.1.1.31). Catalysed by 6-phosphogluconolactonase: SpiBuddy_1323; 6-phosphogluconolactonase: SpiBuddy_1566.
- 6-Phospho-D-gluconate <=> D-Ribulose 5-phosphate. 6-Phospho-D-gluconate + NADP+ <=> D-Ribulose 5-phosphate + CO2 + NADPH + H+ (R01528, EC 1.1.1.44). Catalysed by 6-phosphogluconate dehydrogenase: SpiBuddy_0534.
- 6-Phospho-D-gluconate <=> D-Ribulose 5-phosphate. 6-Phospho-D-gluconate + NAD+ <=> D-Ribulose 5-phosphate + CO2 + NADH + H+ (R10221, EC 1.1.1.343). Catalysed by 6-phosphogluconate dehydrogenase: SpiBuddy_0534.
- beta-D-Glucose 6-phosphate <=> D-Glucono-1,5-lactone 6-phosphate. beta-D-Glucose 6-phosphate + NAD+ <=> D-Glucono-1,5-lactone 6-phosphate + NADH + H+ (R10907, EC 1.1.1.363). Catalysed by glucose-6-phosphate 1-dehydrogenase: SpiBuddy_1322.
- alpha-D-Glucose 6-phosphate <=> beta-D-Fructose 6-phosphate (R02740, EC 5.3.1.9). Catalysed by glucose-6-phosphate isomerase: SpiBuddy_0578, SpiBuddy_2906.
- alpha-D-Glucose 6-phosphate <=> D-Fructose 6-phosphate (R13199, EC 5.3.1.9). Catalysed by glucose-6-phosphate isomerase: SpiBuddy_0578, SpiBuddy_2906.
- D-Glucose 1-phosphate <=> D-Glucose 6-phosphate (R08639, EC 5.4.2.2). Catalysed by phosphoglucomutase: SpiBuddy_1993.
- D-Glucose 6-phosphate <=> D-Glucose. ATP + D-Glucose <=> ADP + D-Glucose 6-phosphate (R00299, EC 2.7.1.1, 2.7.1.2). Catalysed by hexokinase: SpiBuddy_2075; glucokinase: SpiBuddy_0977.
- D-Glucose 6-phosphate <=> D-Fructose 6-phosphate (R00771, EC 5.3.1.9). Catalysed by glucose-6-phosphate isomerase: SpiBuddy_0578, SpiBuddy_2906.
- 1D-myo-Inositol 3-phosphate <=> myo-Inositol. 1D-myo-Inositol 3-phosphate + H2O <=> myo-Inositol + Orthophosphate (R01187, EC 3.1.3.25). Catalysed by myo-inositol-1(or 4)-monophosphatase: SpiBuddy_0323, SpiBuddy_1235, SpiBuddy_2020, SpiBuddy_2653.
- Starch <=> D-Glucose 1-phosphate. Starch + Orthophosphate <=> Amylose + D-Glucose 1-phosphate (R02111, EC 2.4.1.1). Catalysed by glycogen phosphorylase: SpiBuddy_2865; 4-alpha-glucanotransferase: SpiBuddy_0770, SpiBuddy_1509; 4-alpha-glucanotransferase: SpiBuddy_1340.
- L-Homoserine <=> O-Succinyl-L-homoserine. Succinyl-CoA + L-Homoserine <=> CoA + O-Succinyl-L-homoserine (R01777, EC 2.3.1.46). Catalysed by homoserine O-succinyltransferase/O-acetyltransferase: SpiBuddy_1732.
- L-Threonine <=> Glycine. L-Threonine <=> Glycine + Acetaldehyde (R00751, EC 4.1.2.48). Catalysed by threonine aldolase: SpiBuddy_2208.
- Aminofructose 6-phosphate <=> Iminoerythrose 4-phosphate. Aminofructose 6-phosphate + D-Ribose 5-phosphate <=> Iminoerythrose 4-phosphate + Sedoheptulose 7-phosphate (R06590, EC 2.2.1.1). Catalysed by transketolase: SpiBuddy_0052, SpiBuddy_0053, SpiBuddy_0514, SpiBuddy_0515, SpiBuddy_0713, SpiBuddy_2266, SpiBuddy_2267, SpiBuddy_2663, SpiBuddy_2969, SpiBuddy_2970.
- AMP <=> ADP. ATP + AMP <=> 2 ADP (R00127, EC 2.7.4.3). Catalysed by adenylate kinase: SpiBuddy_1470.
- IMP <=> 1-(5'-Phosphoribosyl)-5-formamido-4-imidazolecarboxamide. IMP + H2O <=> 1-(5'-Phosphoribosyl)-5-formamido-4-imidazolecarboxamide (R01127, EC 3.5.4.10). Catalysed by phosphoribosylaminoimidazolecarboxamide formyltransferase / IMP cyclohydrolase: SpiBuddy_2151.
- IMP <=> Xanthosine 5'-phosphate. IMP + NAD+ + H2O <=> Xanthosine 5'-phosphate + NADH + H+ (R01130, EC 1.1.1.205). Catalysed by IMP dehydrogenase: SpiBuddy_1467.
- Xanthosine 5'-phosphate <=> Xanthine. Xanthosine 5'-phosphate + Diphosphate <=> Xanthine + 5-Phospho-alpha-D-ribose 1-diphosphate (R02142, EC 2.4.2.8). Catalysed by hypoxanthine phosphoribosyltransferase: SpiBuddy_0659.
- Xanthosine 5'-phosphate <=> Xanthosine. Xanthosine 5'-phosphate + H2O <=> Xanthosine + Orthophosphate (R02719, EC 3.1.3.5). Catalysed by 5'/3'-nucleotidase: SpiBuddy_2793; 5'-nucleotidase / UDP-sugar diphosphatase: SpiBuddy_1928.
- Xanthosine <=> Xanthine. Xanthosine + Orthophosphate <=> Xanthine + alpha-D-Ribose 1-phosphate (R02297, EC 2.4.2.1). Catalysed by purine-nucleoside phosphorylase: SpiBuddy_2997; purine-nucleoside phosphorylase: SpiBuddy_0930, SpiBuddy_1256.
- L-Asparagine <=> L-Aspartate. ATP + L-Aspartate + Ammonia <=> AMP + Diphosphate + L-Asparagine (R00483, EC 6.3.1.1). Catalysed by aspartate--ammonia ligase: SpiBuddy_1168.
- L-Asparagine <=> L-Aspartate. L-Asparagine + H2O <=> L-Aspartate + Ammonia (R00485, EC 3.5.1.1). Catalysed by L-asparaginase: SpiBuddy_0525.
- L-Asparagine <=> L-Aspartate. ATP + L-Aspartate + L-Glutamine + H2O <=> AMP + Diphosphate + L-Asparagine + L-Glutamate (R00578, EC 6.3.5.4). Catalysed by asparagine synthase (glutamine-hydrolysing): SpiBuddy_0125.
- Ethanol <=> Acetaldehyde. Ethanol + NADP+ <=> Acetaldehyde + NADPH + H+ (R00746, EC 1.1.1.2). Catalysed by alcohol dehydrogenase (NADP+): SpiBuddy_2214.
- Ethanol <=> Acetaldehyde. Ethanol + NAD+ <=> Acetaldehyde + NADH + H+ (R00754, EC 1.1.1.1). Catalysed by acetaldehyde dehydrogenase / alcohol dehydrogenase: SpiBuddy_0965.
- 5-Phosphoribosylamine <=> 5-Phospho-alpha-D-ribose 1-diphosphate. 5-Phosphoribosylamine + Diphosphate + L-Glutamate <=> L-Glutamine + 5-Phospho-alpha-D-ribose 1-diphosphate + H2O (R01072, EC 2.4.2.14). Catalysed by amidophosphoribosyltransferase: SpiBuddy_2154.
- L-Leucine <=> 4-Methyl-2-oxopentanoate. L-Leucine + 2-Oxoglutarate <=> 4-Methyl-2-oxopentanoate + L-Glutamate (R01090, EC 2.6.1.42). Catalysed by branched-chain amino acid aminotransferase: SpiBuddy_0368, SpiBuddy_0837, SpiBuddy_1024.
- Butanoyl-CoA <=> Crotonoyl-CoA. Butanoyl-CoA + NAD+ <=> Crotonoyl-CoA + NADH + H+ (R01171, EC 1.3.1.44). Catalysed by enoyl-[acyl-carrier protein] reductase / trans-2-enoyl-CoA reductase (NAD+): SpiBuddy_0467.
- alpha-D-Glucose <=> beta-D-Glucose (R01602, EC 5.1.3.3). Catalysed by aldose 1-epimerase: SpiBuddy_1932, SpiBuddy_2648.
- beta-D-Glucose <=> beta-D-Glucose 6-phosphate. ATP + beta-D-Glucose <=> ADP + beta-D-Glucose 6-phosphate (R01600, EC 2.7.1.1, 2.7.1.2). Catalysed by hexokinase: SpiBuddy_2075; glucokinase: SpiBuddy_0977.
- Apo-[acyl-carrier protein] <=> Acyl-carrier protein. CoA + Apo-[acyl-carrier protein] <=> Adenosine 3',5'-bisphosphate + Acyl-carrier protein (R01625, EC 2.7.8.7). Catalysed by holo-[acyl-carrier protein] synthase: SpiBuddy_2291.
- alpha-D-Glucose <=> alpha-D-Glucose 6-phosphate. ATP + alpha-D-Glucose <=> ADP + alpha-D-Glucose 6-phosphate (R01786, EC 2.7.1.1, 2.7.1.2). Catalysed by hexokinase: SpiBuddy_2075; glucokinase: SpiBuddy_0977.
- N-Acetylornithine <=> N-Acetyl-L-glutamate 5-semialdehyde. N-Acetylornithine + 2-Oxoglutarate <=> N-Acetyl-L-glutamate 5-semialdehyde + L-Glutamate (R02283, EC 2.6.1.11). Catalysed by acetylornithine/N-succinyldiaminopimelate aminotransferase: SpiBuddy_0124.
- Bilirubin beta-diglucuronide <=> D-Urobilinogen. Bilirubin beta-diglucuronide + 2 H2O + 3 Reduced acceptor <=> D-Urobilinogen + 2 D-Glucuronate + 3 Acceptor (R04979, EC 3.2.1.31). Catalysed by beta-glucuronidase: SpiBuddy_0498.
- Prunasin <=> Mandelonitrile. Prunasin + H2O <=> Mandelonitrile + D-Glucose (R02558, EC 3.2.1.21). Catalysed by beta-glucosidase: SpiBuddy_0209, SpiBuddy_0788; beta-glucosidase: SpiBuddy_1170.
- (R,R)-Butane-2,3-diol <=> (R)-Acetoin. (R,R)-Butane-2,3-diol + NAD+ <=> (R)-Acetoin + NADH + H+ (R02946, EC 1.1.1.4). Catalysed by (R,R)-butanediol dehydrogenase / meso-butanediol dehydrogenase / diacetyl reductase: SpiBuddy_0532.
- Prunasin <=> Amygdalin. Prunasin + D-Glucose <=> Amygdalin + H2O (R02985, EC 3.2.1.21). Catalysed by beta-glucosidase: SpiBuddy_0209, SpiBuddy_0788; beta-glucosidase: SpiBuddy_1170.
- 5-Phosphoribosylamine <=> 5'-Phosphoribosylglycinamide. ATP + 5-Phosphoribosylamine + Glycine <=> ADP + Orthophosphate + 5'-Phosphoribosylglycinamide (R04144, EC 6.3.4.13). Catalysed by phosphoribosylamine---glycine ligase: SpiBuddy_2804.
- 5'-Phosphoribosylglycinamide <=> 5'-Phosphoribosyl-N-formylglycinamide. 10-Formyltetrahydrofolate + 5'-Phosphoribosylglycinamide <=> Tetrahydrofolate + 5'-Phosphoribosyl-N-formylglycinamide (R04325, EC 2.1.2.2). Catalysed by phosphoribosylglycinamide formyltransferase 1: SpiBuddy_2152.
- 5'-Phosphoribosyl-N-formylglycinamide <=> 2-(Formamido)-N1-(5'-phosphoribosyl)acetamidine. ATP + 5'-Phosphoribosyl-N-formylglycinamide + L-Glutamine + H2O <=> ADP + Orthophosphate + 2-(Formamido)-N1-(5'-phosphoribosyl)acetamidine + L-Glutamate (R04463, EC 6.3.5.3). Catalysed by phosphoribosylformylglycinamidine synthase: SpiBuddy_2149.
- 2-(Formamido)-N1-(5'-phosphoribosyl)acetamidine <=> Aminoimidazole ribotide. ATP + 2-(Formamido)-N1-(5'-phosphoribosyl)acetamidine <=> ADP + Orthophosphate + Aminoimidazole ribotide (R04208, EC 6.3.3.1). Catalysed by phosphoribosylformylglycinamidine cyclo-ligase: SpiBuddy_2153.
- 5-Carboxyamino-1-(5-phospho-D-ribosyl)imidazole <=> 1-(5-Phospho-D-ribosyl)-5-amino-4-imidazolecarboxylate (R07405, EC 5.4.99.18). Catalysed by 5-(carboxyamino)imidazole ribonucleotide mutase: SpiBuddy_2156.
- 1-(5-Phospho-D-ribosyl)-5-amino-4-imidazolecarboxylate <=> 1-(5'-Phosphoribosyl)-5-amino-4-(N-succinocarboxamide)-imidazole. ATP + 1-(5-Phospho-D-ribosyl)-5-amino-4-imidazolecarboxylate + L-Aspartate <=> ADP + Orthophosphate + 1-(5'-Phosphoribosyl)-5-amino-4-(N-succinocarboxamide)-imidazole (R04591, EC 6.3.2.6). Catalysed by phosphoribosylaminoimidazole-succinocarboxamide synthase: SpiBuddy_2155.
- 1-(5'-Phosphoribosyl)-5-amino-4-(N-succinocarboxamide)-imidazole <=> 1-(5'-Phosphoribosyl)-5-amino-4-imidazolecarboxamide. 1-(5'-Phosphoribosyl)-5-amino-4-(N-succinocarboxamide)-imidazole <=> Fumarate + 1-(5'-Phosphoribosyl)-5-amino-4-imidazolecarboxamide (R04559, EC 4.3.2.2). Catalysed by adenylosuccinate lyase: SpiBuddy_0642.
- 1-(5'-Phosphoribosyl)-5-amino-4-imidazolecarboxamide <=> 1-(5'-Phosphoribosyl)-5-formamido-4-imidazolecarboxamide. 10-Formyltetrahydrofolate + 1-(5'-Phosphoribosyl)-5-amino-4-imidazolecarboxamide <=> Tetrahydrofolate + 1-(5'-Phosphoribosyl)-5-formamido-4-imidazolecarboxamide (R04560, EC 2.1.2.3). Catalysed by phosphoribosylaminoimidazolecarboxamide formyltransferase / IMP cyclohydrolase: SpiBuddy_2151.
- meso-2,3-Butanediol <=> (S)-Acetoin. meso-2,3-Butanediol + NAD+ <=> (S)-Acetoin + NADH + H+ (R10504, EC 1.1.1.-). Catalysed by (R,R)-butanediol dehydrogenase / meso-butanediol dehydrogenase / diacetyl reductase: SpiBuddy_0532.
- D-Fructose <=> D-Fructose 6-phosphate. ATP + D-Fructose <=> ADP + D-Fructose 6-phosphate (R00760, EC 2.7.1.1, 2.7.1.4). Catalysed by hexokinase: SpiBuddy_2075; fructokinase: SpiBuddy_1917.
- Sucrose <=> D-Fructose. Sucrose + H2O <=> D-Fructose + D-Glucose (R00801, EC 3.2.1.20). Catalysed by alpha-glucosidase: SpiBuddy_0400, SpiBuddy_1173, SpiBuddy_1468.
- (S)-3-Methyl-2-oxopentanoic acid + Enzyme N6-(lipoyl)lysine <=> [Dihydrolipoyllysine-residue (2-methylpropanoyl)transferase] S-(2-methylbutanoyl)dihydrolipoyllysine + CO2 (R04225, EC 1.2.4.4). Catalysed by 2-oxoisovalerate dehydrogenase E1 component: SpiBuddy_0661, SpiBuddy_2224.
- Prephytoene diphosphate <=> all-trans-Phytoene + Diphosphate (R07270, EC 2.5.1.32). Catalysed by 15-cis-phytoene synthase: SpiBuddy_2689.
- Enzyme N6-(dihydrolipoyl)lysine + NAD+ <=> Enzyme N6-(lipoyl)lysine + NADH + H+ (R07618, EC 1.8.1.4). Catalysed by dihydrolipoyl dehydrogenase: SpiBuddy_2225, SpiBuddy_2476.

## Other genes on the map
- SpiBuddy_1290: pyruvate, phosphate dikinase [K01006; EC 2.7.9.1]

## Modules complete in this genome
- Valine/isoleucine biosynthesis, pyruvate => valine / 2-oxobutanoate => isoleucine (M00019)
- Cysteine biosynthesis, serine => cysteine (M00021)
- Shikimate pathway, phosphoenolpyruvate + erythrose-4P => chorismate (M00022)
- Histidine biosynthesis, PRPP => histidine (M00026)
- Threonine biosynthesis, aspartate => homoserine => threonine (M00018)
- Leucine biosynthesis, 2-oxoisovalerate => 2-oxoisocaproate (M00432)
- dTDP-L-Rha biosynthesis, Glc-1P => dTDP-L-Rha (M00793)

## Related pathways
- Glycolysis / Gluconeogenesis; Citrate cycle (TCA cycle); Pentose phosphate pathway; Ascorbate and aldarate metabolism; Ubiquinone and other terpenoid-quinone biosynthesis; Arginine biosynthesis; Purine metabolism; Alanine, aspartate and glutamate metabolism; Glycine, serine and threonine metabolism; Monobactam biosynthesis; Cysteine and methionine metabolism; Valine, leucine and isoleucine degradation; Valine, leucine and isoleucine biosynthesis; Lysine biosynthesis; Carbapenem biosynthesis; Histidine metabolism; Tryptophan metabolism; Phenylalanine, tyrosine and tryptophan biosynthesis; Novobiocin biosynthesis; Phosphonate and phosphinate metabolism; Cyanoamino acid metabolism; Starch and sucrose metabolism; Streptomycin biosynthesis; Polyketide sugar unit biosynthesis; Neomycin, kanamycin and gentamicin biosynthesis; Acarbose and validamycin biosynthesis; Glycerophospholipid metabolism; Glyoxylate and dicarboxylate metabolism; Butanoate metabolism; Riboflavin metabolism; Pantothenate and CoA biosynthesis; Porphyrin metabolism; Terpenoid backbone biosynthesis; Carotenoid biosynthesis; Biosynthesis of various antibiotics; Biosynthesis of various plant secondary metabolites
